One subsystem of 1950444.0 (lanl/friendlyNets), a genome-scale metabolic model of Bacteroidales bacterium UBA2295: 9 reactions and 6 genes.
The model file names no subsystems; reactions are grouped by the subsystem or pathway that their identifiers have in BiGG, VMH, KEGG or MetaCyc, so a group may be only a fragment of its pathway.

- 4-(Phosphonooxy)-threonine + NAD <-> 2-Amino-3-oxo-4-phosphonooxybutyrate + NADH + H+ in the cytosol. NAD-dependent threonine 4-phosphate dehydrogenase (EC 1.1.1.262), encoded by MDA3822424.1.
- 4-Phosphoerythronate + NAD <-> 2-Oxo-3-hydroxy-4-phosphobutanoate + NADH + H+ in the cytosol. 4-phospho-D-erythronate:NAD+ 2-oxidoreductase (EC 1.1.1.290), encoded by MDA3823150.1.
- 2-Oxoglutarate + 4-(Phosphonooxy)-threonine <-> L-Glutamate + 2-Oxo-3-hydroxy-4-phosphobutanoate in the cytosol. O-Phospho-4-hydroxy-L-threonine:2-oxoglutarate aminotransferase (EC 2.6.1.52), encoded by MDA3823593.1.
- Pyridoxal + ATP -> ADP + Pyridoxal phosphate + H+ in the cytosol. ATP:pyridoxal 5'-phosphotransferase (EC 2.7.1.35), encoded by MDA3824141.1.
- H2O + 4-(Phosphonooxy)-threonine -> 4-Hydroxy-L-threonine + Phosphate in the cytosol. O-Phospho-4-hydroxy-L-threonine phospho-lyase (adding water) (EC 4.2.3.1), encoded by MDA3823918.1.
- Pyridoxol + ATP -> Pyridoxine phosphate + ADP + H+ in the cytosol. ATP:pyridoxine 5'-phosphotransferase (EC 2.7.1.-, 2.7.1.35), encoded by MDA3824141.1.
- O2 + Pyridoxine phosphate -> Pyridoxal phosphate + H2O2 in the cytosol. Pyridoxine 5-phosphate:oxygen oxidoreductase (deaminating) (EC 1.4.3.5), encoded by MDA3821860.1.
- PM + ATP -> ADP + H+ + Pyridoxamine phosphate in the cytosol. ATP:pyridoxal 5'-phosphotransferase (EC 2.7.1.35), encoded by MDA3824141.1.
- Pyridoxamine phosphate + H2O + O2 -> Pyridoxal phosphate + NH3 + H2O2 in the cytosol. Pyridoxamine-5'-phosphate:oxygen oxidoreductase (deaminating) (EC 1.4.3.5), encoded by MDA3821860.1.

Subsystem: Vitamin B6 metabolism